# Butanoate metabolism - Streptomyces sp. F41
KEGG pathway stfi00650
Organism: Streptomyces sp. F41 (Prokaryotes > Bacteria > Actinomycetota > Streptomyces)
Derived from the reference map by orthology, which does not show that the pathway is active here.
Only part of this genome's gene assignments is listed here.
Class: Metabolism > Carbohydrate metabolism

Reactions:
4-Aminobutanoate <=> Succinate semialdehyde. 4-Aminobutanoate + 2-Oxoglutarate <=> Succinate semialdehyde + L-Glutamate (R01648, EC 2.6.1.19). Catalysed by 4-aminobutyrate aminotransferase / (S)-3-amino-2-methylpropionate transaminase / 5-aminovalerate transaminase: gabT (WID27_09605).
Pyruvate => (S)-2-Acetolactate. (S)-2-Acetolactate + CO2 <=> 2 Pyruvate (R00226, EC 2.2.1.6). Catalysed by acetolactate synthase I/III small subunit: ilvN (WID27_10410).
Crotonoyl-CoA <=> (S)-3-Hydroxybutanoyl-CoA. (S)-3-Hydroxybutanoyl-CoA <=> Crotonoyl-CoA + H2O (R03026, EC 4.2.1.17). Catalysed by 3-hydroxyacyl-CoA dehydrogenase / enoyl-CoA hydratase / 3-hydroxybutyryl-CoA epimerase: WID27_05075.
(S)-3-Hydroxybutanoyl-CoA <=> Acetoacetyl-CoA. (S)-3-Hydroxybutanoyl-CoA + NAD+ <=> Acetoacetyl-CoA + NADH + H+ (R01975, EC 1.1.1.35). Catalysed by 3-hydroxyacyl-CoA dehydrogenase / enoyl-CoA hydratase / 3-hydroxybutyryl-CoA epimerase: WID27_05075.
(S)-3-Hydroxybutanoyl-CoA <=> (R)-3-Hydroxybutanoyl-CoA (R03276, EC 5.1.2.3). Catalysed by 3-hydroxyacyl-CoA dehydrogenase / enoyl-CoA hydratase / 3-hydroxybutyryl-CoA epimerase: WID27_05075.
Crotonoyl-CoA => Butanoyl-CoA. Butanoyl-CoA + NADP+ <=> Crotonoyl-CoA + NADPH + H+ (R09738, EC 1.3.1.86). Catalysed by crotonyl-CoA reductase: ccrA (WID27_05990).
